One subsystem of reconB (resendislab/Modeling_Heterogeneity_Cancer_Metabolism_MICOM), a genome-scale metabolic model of Homo sapiens: 6 reactions and 7 genes.

- H+ + NADPH(4-) + desmosterol → NADP(3-) + cholesterol in the endoplasmic reticulum. Desmosterol reductase, encoded by DHCR24 [HGNC:2859]. PMID 12121718, 17015489, 18216769, 6833883. Enterocytes stand next to liver in endogenous cholesterol synthesis. in rats they provide 25% of bodys cholesterol. the crypt epithelial cells synthesize maximum cholesterol when compared to other parts of the GI tract (PMCID: PMC292609). Reactions till farnesyl pyrophosphate operates in cytosol, however, further steps including squalene synthase operates in E.R (Harpers illustrated Biochemistry (2009) 28th edition, Lange medical publications, chapter 26, page 224-227). all the cholesterol synthesis enzymes have also been found in peroxisomes (PMID: 12121718), no evidence for enterocyte sub-ce
- 2 H+ + 2 NADPH(4-) + (3S)-3-hydroxy-3-methylglutaryl-CoA → 2 NADP(3-) + coenzyme A(4-) + (R)-mevalonate in the cytoplasm. Hydroxymethylglutaryl CoA reductase (ir) in cytosol, encoded by HMGCR [HGNC:5006]. PMID 17015489, 18216769, 6833883. Enterocytes stand next to liver in endogenous cholesterol synthesis. in rats they provide 25% of bodys cholesterol. the crypt epithelial cells synthesize maximum cholesterol when compared to other parts of the GI tract (PMCID: PMC292609). enzyme is located in E.R. but has catalytic site facing the cytosol (D.S. Sheriff (2004) Medical biochemistry, 1st edition Jaypee brothers Medical publishers pvt ltd page 502).
- ATP(4-) + (R)-mevalonate → ADP(3-) + H+ + (R)-5-phosphonatomevalonate(3-) in the cytoplasm. mevalonate kinase (atp) cytosol, encoded by MVK [HGNC:7530]. PMID 12121718, 17015489, 18216769, 6833883. Enterocytes stand next to liver in endogenous cholesterol synthesis. in rats they provide 25% of bodys cholesterol. the crypt epithelial cells synthesize maximum cholesterol when compared to other parts of the GI tract (PMCID: PMC292609). Reactions till farnesyl pyrophosphate operates in cytosol, however, further steps including squalene synthase operates in E.R (Harpers illustrated Biochemistry (2009) 28th edition, Lange medical publications, chapter 26, page 224-227). all the cholesterol synthesis enzymes have also been found in peroxisomes (PMID: 12121718), no evidence for enterocyte sub-ce
- ATP(4-) + (R)-5-phosphonatomevalonate(3-) → ADP(3-) + (R)-5-diphosphomevalonic acid in the cytoplasm. phosphomevalonate kinase, cytosol, encoded by PMVK [HGNC:9141]. PMID 12121718, 17015489, 18216769, 6833883. Enterocytes stand next to liver in endogenous cholesterol synthesis. in rats they provide 25% of bodys cholesterol. the crypt epithelial cells synthesize maximum cholesterol when compared to other parts of the GI tract (PMCID: PMC292609). Reactions till farnesyl pyrophosphate operates in cytosol, however, further steps including squalene synthase operates in E.R (Harpers illustrated Biochemistry (2009) 28th edition, Lange medical publications, chapter 26, page 224-227). all the cholesterol synthesis enzymes have also been found in peroxisomes (PMID: 12121718), no evidence for enterocyte sub-ce
- ATP(4-) + (R)-5-diphosphomevalonic acid → ADP(3-) + phosphate + CO2 + isopentenyl diphosphate(3-) in the cytoplasm. diphosphomevalonate decarboxylase, cytosol, encoded by MVD [HGNC:7529]. PMID 12121718, 17015489, 18216769, 6833883. Enterocytes stand next to liver in endogenous cholesterol synthesis. in rats they provide 25% of bodys cholesterol. the crypt epithelial cells synthesize maximum cholesterol when compared to other parts of the GI tract (PMCID: PMC292609). Reactions till farnesyl pyrophosphate operates in cytosol, however, further steps including squalene synthase operates in E.R (Harpers illustrated Biochemistry (2009) 28th edition, Lange medical publications, chapter 26, page 224-227). all the cholesterol synthesis enzymes have also been found in peroxisomes (PMID: 12121718), no evidence for enterocyte sub-ce
- isopentenyl diphosphate(3-) ⇌ prenyl diphosphate(3-) in the cytoplasm. isopentenyl-diphosphate D-isomerase (EC 5.3.3.2), encoded by IDI2 [HGNC:23487] or IDI1 [HGNC:5387]. PMID 12121718, 17015489, 18216769, 6833883. Enterocytes stand next to liver in endogenous cholesterol synthesis. in rats they provide 25% of bodys cholesterol. the crypt epithelial cells synthesize maximum cholesterol when compared to other parts of the GI tract (PMCID: PMC292609). Reactions till farnesyl pyrophosphate operates in cytosol, however, further steps including squalene synthase operates in E.R (Harpers illustrated Biochemistry (2009) 28th edition, Lange medical publications, chapter 26, page 224-227). all the cholesterol synthesis enzymes have also been found in peroxisomes (PMID: 12121718), no evidence for enterocyte sub-ce

Genes: MVD, DHCR24, HMGCR, IDI2, IDI1, MVK, PMVK

Subsystem: Squalene and cholesterol synthesis